One subsystem of AGORA2 Acinetobacter baumannii AB 2008 15 45, a genome-scale metabolic model of Acinetobacter baumannii AB 2008 15 45, version 2.01: 8 reactions and 6 genes.

- dUTP + Water -> dUMP + proton + Diphosphate in the cytosol. DUTP Diphosphatase (EC 3.6.1.-, 3.6.1.23, 3.6.1.9), encoded by B752_RS0108590 or B752_RS0114410.
- dUMP + Water -> Deoxyuridine + hydrogenphosphate in the cytosol. 5-Nucleotidase (dUMP) (EC 3.1.3.5, 3.1.3.89), encoded by B752_RS0109855 or (B752_RS0106595 or B752_RS0118625).
- dCMP + Water -> Deoxycytidine + hydrogenphosphate in the cytosol. 5-Nucleotidase (dCMP) (EC 3.1.3.5, 3.1.3.89), encoded by B752_RS0109855.
- CMP + Water -> Cytidine + hydrogenphosphate in the cytosol. 5-Nucleotidase (CMP) (EC 3.1.3.5, 3.1.3.91), encoded by B752_RS0109855.
- cytosine + alpha-D-Ribose 1-phosphate <-> Cytidine + hydrogenphosphate in the cytosol. pyrimidine nucleoside phosphorylase cytosine (EC 2.4.2.2), no gene assigned.
- dTMP + Water -> hydrogenphosphate + Thymidine in the cytosol. 5-Nucleotidase (dTMP) (EC 3.1.3.35, 3.1.3.5, 3.1.3.89), encoded by B752_RS0109855.
- Water + P1,P4-Bis(5-uridyl) tetraphosphate; UppppU <-> 2 proton + UMP + UTP in the cytosol. P1,P4-Bis(5-nucleosyl)-tetraphosphate nucleotidohydrolase (EC 3.6.1.17), encoded by B752_RS0110920.
- Water + UMP -> hydrogenphosphate + Uridine in the cytosol. 5-Nucleotidase (UMP) (EC 3.1.3.5), encoded by B752_RS0109855.

Genes: B752_RS0108590, B752_RS0114410, B752_RS0109855, B752_RS0106595, B752_RS0118625, B752_RS0110920

Subsystem: Pyrimidine catabolism